ecModel_batch (SysBioChalmers/EnzymeConstrained_humanModels): Estrogen metabolism (part 3 of 5)
Organism: Homo sapiens
878 reactions and 34 genes.

370. (No2) (HMR_2084No2)
   2.8935e-08 prot_Q9H4Y5 [extracellular] + pmet_HMR_2084 [mitochondria] -> estrone-3,4-quinone [mitochondria] + GSH [mitochondria]
   Genes: GSTO2

371. (No3) (HMR_2084No3)
   2.8935e-08 prot_Q99735 [extracellular] + pmet_HMR_2084 [mitochondria] -> estrone-3,4-quinone [mitochondria] + GSH [mitochondria]
   Genes: MGST2

372. (No4) (HMR_2084No4)
   2.8935e-08 prot_O43708 [extracellular] + pmet_HMR_2084 [mitochondria] -> estrone-3,4-quinone [mitochondria] + GSH [mitochondria]
   Genes: GSTZ1

373. (No5) (HMR_2084No5)
   2.8935e-08 prot_P09488 [extracellular] + pmet_HMR_2084 [mitochondria] -> estrone-3,4-quinone [mitochondria] + GSH [mitochondria]
   Genes: GSTM1

374. (No6) (HMR_2084No6)
   2.8935e-08 prot_P21266 [extracellular] + pmet_HMR_2084 [mitochondria] -> estrone-3,4-quinone [mitochondria] + GSH [mitochondria]
   Genes: GSTM3

375. (No7) (HMR_2084No7)
   2.8935e-08 prot_O14880 [extracellular] + pmet_HMR_2084 [mitochondria] -> estrone-3,4-quinone [mitochondria] + GSH [mitochondria]
   Genes: MGST3

376. (No8) (HMR_2084No8)
   2.8935e-08 prot_P78417 [extracellular] + pmet_HMR_2084 [mitochondria] -> estrone-3,4-quinone [mitochondria] + GSH [mitochondria]
   Genes: GSTO1

377. (No9) (HMR_2084No9)
   2.8935e-08 prot_Q03013 [extracellular] + pmet_HMR_2084 [mitochondria] -> estrone-3,4-quinone [mitochondria] + GSH [mitochondria]
   Genes: GSTM4

378. (No10) (HMR_2084No10)
   2.8935e-08 prot_O15217 [extracellular] + pmet_HMR_2084 [mitochondria] -> estrone-3,4-quinone [mitochondria] + GSH [mitochondria]
   Genes: GSTA4

379. (No11) (HMR_2084No11)
   2.8935e-08 prot_Q9Y2Q3 [extracellular] + pmet_HMR_2084 [mitochondria] -> estrone-3,4-quinone [mitochondria] + GSH [mitochondria]
   Genes: GSTK1

380. (No12) (HMR_2084No12)
   2.8935e-08 prot_P28161 [extracellular] + pmet_HMR_2084 [mitochondria] -> estrone-3,4-quinone [mitochondria] + GSH [mitochondria]
   Genes: GSTM2

381. (No13) (HMR_2084No13)
   2.8935e-08 prot_P08263 [extracellular] + pmet_HMR_2084 [mitochondria] -> estrone-3,4-quinone [mitochondria] + GSH [mitochondria]
   Genes: GSTA1

382. (No14) (HMR_2084No14)
   2.8935e-08 prot_P09210 [extracellular] + pmet_HMR_2084 [mitochondria] -> estrone-3,4-quinone [mitochondria] + GSH [mitochondria]
   Genes: GSTA2

383. (reversible) (No2) (HMR_2084_REVNo2)
   2.0276e-07 prot_Q9H4Y5 [extracellular] + pmet_HMR_2084_REV [mitochondria] -> 4-hydroxyestrone-2-S-glutathione [mitochondria]
   Genes: GSTO2

384. (reversible) (No3) (HMR_2084_REVNo3)
   2.0276e-07 prot_Q99735 [extracellular] + pmet_HMR_2084_REV [mitochondria] -> 4-hydroxyestrone-2-S-glutathione [mitochondria]
   Genes: MGST2

385. (reversible) (No4) (HMR_2084_REVNo4)
   2.0276e-07 prot_O43708 [extracellular] + pmet_HMR_2084_REV [mitochondria] -> 4-hydroxyestrone-2-S-glutathione [mitochondria]
   Genes: GSTZ1

386. (reversible) (No5) (HMR_2084_REVNo5)
   2.0276e-07 prot_P09488 [extracellular] + pmet_HMR_2084_REV [mitochondria] -> 4-hydroxyestrone-2-S-glutathione [mitochondria]
   Genes: GSTM1

387. (reversible) (No6) (HMR_2084_REVNo6)
   2.0276e-07 prot_P21266 [extracellular] + pmet_HMR_2084_REV [mitochondria] -> 4-hydroxyestrone-2-S-glutathione [mitochondria]
   Genes: GSTM3

388. (reversible) (No7) (HMR_2084_REVNo7)
   2.0276e-07 prot_O14880 [extracellular] + pmet_HMR_2084_REV [mitochondria] -> 4-hydroxyestrone-2-S-glutathione [mitochondria]
   Genes: MGST3

389. (reversible) (No8) (HMR_2084_REVNo8)
   2.0276e-07 prot_P78417 [extracellular] + pmet_HMR_2084_REV [mitochondria] -> 4-hydroxyestrone-2-S-glutathione [mitochondria]
   Genes: GSTO1

390. (reversible) (No9) (HMR_2084_REVNo9)
   2.0276e-07 prot_Q03013 [extracellular] + pmet_HMR_2084_REV [mitochondria] -> 4-hydroxyestrone-2-S-glutathione [mitochondria]
   Genes: GSTM4

391. (reversible) (No10) (HMR_2084_REVNo10)
   2.0276e-07 prot_O15217 [extracellular] + pmet_HMR_2084_REV [mitochondria] -> 4-hydroxyestrone-2-S-glutathione [mitochondria]
   Genes: GSTA4

392. (reversible) (No11) (HMR_2084_REVNo11)
   2.0276e-07 prot_Q9Y2Q3 [extracellular] + pmet_HMR_2084_REV [mitochondria] -> 4-hydroxyestrone-2-S-glutathione [mitochondria]
   Genes: GSTK1

393. (reversible) (No12) (HMR_2084_REVNo12)
   2.0276e-07 prot_P28161 [extracellular] + pmet_HMR_2084_REV [mitochondria] -> 4-hydroxyestrone-2-S-glutathione [mitochondria]
   Genes: GSTM2

394. (reversible) (No13) (HMR_2084_REVNo13)
   2.0276e-07 prot_P08263 [extracellular] + pmet_HMR_2084_REV [mitochondria] -> 4-hydroxyestrone-2-S-glutathione [mitochondria]
   Genes: GSTA1

395. (reversible) (No14) (HMR_2084_REVNo14)
   2.0276e-07 prot_P09210 [extracellular] + pmet_HMR_2084_REV [mitochondria] -> 4-hydroxyestrone-2-S-glutathione [mitochondria]
   Genes: GSTA2

396. (reversible) (No2) (HMR_2111_REVNo2)
   2.8935e-08 prot_Q9H4Y5 [extracellular] + pmet_HMR_2111_REV [mitochondria] -> 17beta-estradiol-2,3-quinone [mitochondria] + GSH [mitochondria]
   Genes: GSTO2

397. (reversible) (No3) (HMR_2111_REVNo3)
   2.8935e-08 prot_Q99735 [extracellular] + pmet_HMR_2111_REV [mitochondria] -> 17beta-estradiol-2,3-quinone [mitochondria] + GSH [mitochondria]
   Genes: MGST2

398. (reversible) (No4) (HMR_2111_REVNo4)
   2.8935e-08 prot_O43708 [extracellular] + pmet_HMR_2111_REV [mitochondria] -> 17beta-estradiol-2,3-quinone [mitochondria] + GSH [mitochondria]
   Genes: GSTZ1

399. (reversible) (No5) (HMR_2111_REVNo5)
   2.8935e-08 prot_P09488 [extracellular] + pmet_HMR_2111_REV [mitochondria] -> 17beta-estradiol-2,3-quinone [mitochondria] + GSH [mitochondria]
   Genes: GSTM1

400. (reversible) (No6) (HMR_2111_REVNo6)
   2.8935e-08 prot_P21266 [extracellular] + pmet_HMR_2111_REV [mitochondria] -> 17beta-estradiol-2,3-quinone [mitochondria] + GSH [mitochondria]
   Genes: GSTM3

401. (reversible) (No7) (HMR_2111_REVNo7)
   2.8935e-08 prot_O14880 [extracellular] + pmet_HMR_2111_REV [mitochondria] -> 17beta-estradiol-2,3-quinone [mitochondria] + GSH [mitochondria]
   Genes: MGST3

402. (reversible) (No8) (HMR_2111_REVNo8)
   2.8935e-08 prot_P78417 [extracellular] + pmet_HMR_2111_REV [mitochondria] -> 17beta-estradiol-2,3-quinone [mitochondria] + GSH [mitochondria]
   Genes: GSTO1

403. (reversible) (No9) (HMR_2111_REVNo9)
   2.8935e-08 prot_Q03013 [extracellular] + pmet_HMR_2111_REV [mitochondria] -> 17beta-estradiol-2,3-quinone [mitochondria] + GSH [mitochondria]
   Genes: GSTM4

404. (reversible) (No10) (HMR_2111_REVNo10)
   2.8935e-08 prot_O15217 [extracellular] + pmet_HMR_2111_REV [mitochondria] -> 17beta-estradiol-2,3-quinone [mitochondria] + GSH [mitochondria]
   Genes: GSTA4

405. (reversible) (No11) (HMR_2111_REVNo11)
   2.8935e-08 prot_Q9Y2Q3 [extracellular] + pmet_HMR_2111_REV [mitochondria] -> 17beta-estradiol-2,3-quinone [mitochondria] + GSH [mitochondria]
   Genes: GSTK1

406. (reversible) (No12) (HMR_2111_REVNo12)
   2.8935e-08 prot_P28161 [extracellular] + pmet_HMR_2111_REV [mitochondria] -> 17beta-estradiol-2,3-quinone [mitochondria] + GSH [mitochondria]
   Genes: GSTM2

407. (reversible) (No13) (HMR_2111_REVNo13)
   2.8935e-08 prot_P08263 [extracellular] + pmet_HMR_2111_REV [mitochondria] -> 17beta-estradiol-2,3-quinone [mitochondria] + GSH [mitochondria]
   Genes: GSTA1

408. (reversible) (No14) (HMR_2111_REVNo14)
   2.8935e-08 prot_P09210 [extracellular] + pmet_HMR_2111_REV [mitochondria] -> 17beta-estradiol-2,3-quinone [mitochondria] + GSH [mitochondria]
   Genes: GSTA2

409. (No2) (HMR_2111No2)
   2.0276e-07 prot_Q9H4Y5 [extracellular] + pmet_HMR_2111 [mitochondria] -> 2-hydroxy-17beta-estradiol-1-S-glutathione [mitochondria]
   Genes: GSTO2

410. (No3) (HMR_2111No3)
   2.0276e-07 prot_Q99735 [extracellular] + pmet_HMR_2111 [mitochondria] -> 2-hydroxy-17beta-estradiol-1-S-glutathione [mitochondria]
   Genes: MGST2

411. (No4) (HMR_2111No4)
   2.0276e-07 prot_O43708 [extracellular] + pmet_HMR_2111 [mitochondria] -> 2-hydroxy-17beta-estradiol-1-S-glutathione [mitochondria]
   Genes: GSTZ1

412. (No5) (HMR_2111No5)
   2.0276e-07 prot_P09488 [extracellular] + pmet_HMR_2111 [mitochondria] -> 2-hydroxy-17beta-estradiol-1-S-glutathione [mitochondria]
   Genes: GSTM1

413. (No6) (HMR_2111No6)
   2.0276e-07 prot_P21266 [extracellular] + pmet_HMR_2111 [mitochondria] -> 2-hydroxy-17beta-estradiol-1-S-glutathione [mitochondria]
   Genes: GSTM3

414. (No7) (HMR_2111No7)
   2.0276e-07 prot_O14880 [extracellular] + pmet_HMR_2111 [mitochondria] -> 2-hydroxy-17beta-estradiol-1-S-glutathione [mitochondria]
   Genes: MGST3

415. (No8) (HMR_2111No8)
   2.0276e-07 prot_P78417 [extracellular] + pmet_HMR_2111 [mitochondria] -> 2-hydroxy-17beta-estradiol-1-S-glutathione [mitochondria]
   Genes: GSTO1

416. (No9) (HMR_2111No9)
   2.0276e-07 prot_Q03013 [extracellular] + pmet_HMR_2111 [mitochondria] -> 2-hydroxy-17beta-estradiol-1-S-glutathione [mitochondria]
   Genes: GSTM4

417. (No10) (HMR_2111No10)
   2.0276e-07 prot_O15217 [extracellular] + pmet_HMR_2111 [mitochondria] -> 2-hydroxy-17beta-estradiol-1-S-glutathione [mitochondria]
   Genes: GSTA4

418. (No11) (HMR_2111No11)
   2.0276e-07 prot_Q9Y2Q3 [extracellular] + pmet_HMR_2111 [mitochondria] -> 2-hydroxy-17beta-estradiol-1-S-glutathione [mitochondria]
   Genes: GSTK1

419. (No12) (HMR_2111No12)
   2.0276e-07 prot_P28161 [extracellular] + pmet_HMR_2111 [mitochondria] -> 2-hydroxy-17beta-estradiol-1-S-glutathione [mitochondria]
   Genes: GSTM2

420. (No13) (HMR_2111No13)
   2.0276e-07 prot_P08263 [extracellular] + pmet_HMR_2111 [mitochondria] -> 2-hydroxy-17beta-estradiol-1-S-glutathione [mitochondria]
   Genes: GSTA1

421. (No14) (HMR_2111No14)
   2.0276e-07 prot_P09210 [extracellular] + pmet_HMR_2111 [mitochondria] -> 2-hydroxy-17beta-estradiol-1-S-glutathione [mitochondria]
   Genes: GSTA2

422. (reversible) (No2) (HMR_2107_REVNo2)
   2.8935e-08 prot_Q9H4Y5 [extracellular] + pmet_HMR_2107_REV [mitochondria] -> 17beta-estradiol-2,3-quinone [mitochondria] + GSH [mitochondria]
   Genes: GSTO2

423. (reversible) (No3) (HMR_2107_REVNo3)
   2.8935e-08 prot_Q99735 [extracellular] + pmet_HMR_2107_REV [mitochondria] -> 17beta-estradiol-2,3-quinone [mitochondria] + GSH [mitochondria]
   Genes: MGST2

424. (reversible) (No4) (HMR_2107_REVNo4)
   2.8935e-08 prot_O43708 [extracellular] + pmet_HMR_2107_REV [mitochondria] -> 17beta-estradiol-2,3-quinone [mitochondria] + GSH [mitochondria]
   Genes: GSTZ1

425. (reversible) (No5) (HMR_2107_REVNo5)
   2.8935e-08 prot_P09488 [extracellular] + pmet_HMR_2107_REV [mitochondria] -> 17beta-estradiol-2,3-quinone [mitochondria] + GSH [mitochondria]
   Genes: GSTM1

426. (reversible) (No6) (HMR_2107_REVNo6)
   2.8935e-08 prot_P21266 [extracellular] + pmet_HMR_2107_REV [mitochondria] -> 17beta-estradiol-2,3-quinone [mitochondria] + GSH [mitochondria]
   Genes: GSTM3

427. (reversible) (No7) (HMR_2107_REVNo7)
   2.8935e-08 prot_O14880 [extracellular] + pmet_HMR_2107_REV [mitochondria] -> 17beta-estradiol-2,3-quinone [mitochondria] + GSH [mitochondria]
   Genes: MGST3

428. (reversible) (No8) (HMR_2107_REVNo8)
   2.8935e-08 prot_P78417 [extracellular] + pmet_HMR_2107_REV [mitochondria] -> 17beta-estradiol-2,3-quinone [mitochondria] + GSH [mitochondria]
   Genes: GSTO1

429. (reversible) (No9) (HMR_2107_REVNo9)
   2.8935e-08 prot_Q03013 [extracellular] + pmet_HMR_2107_REV [mitochondria] -> 17beta-estradiol-2,3-quinone [mitochondria] + GSH [mitochondria]
   Genes: GSTM4

430. (reversible) (No10) (HMR_2107_REVNo10)
   2.8935e-08 prot_O15217 [extracellular] + pmet_HMR_2107_REV [mitochondria] -> 17beta-estradiol-2,3-quinone [mitochondria] + GSH [mitochondria]
   Genes: GSTA4

431. (reversible) (No11) (HMR_2107_REVNo11)
   2.8935e-08 prot_Q9Y2Q3 [extracellular] + pmet_HMR_2107_REV [mitochondria] -> 17beta-estradiol-2,3-quinone [mitochondria] + GSH [mitochondria]
   Genes: GSTK1

432. (reversible) (No12) (HMR_2107_REVNo12)
   2.8935e-08 prot_P28161 [extracellular] + pmet_HMR_2107_REV [mitochondria] -> 17beta-estradiol-2,3-quinone [mitochondria] + GSH [mitochondria]
   Genes: GSTM2

433. (reversible) (No13) (HMR_2107_REVNo13)
   2.8935e-08 prot_P08263 [extracellular] + pmet_HMR_2107_REV [mitochondria] -> 17beta-estradiol-2,3-quinone [mitochondria] + GSH [mitochondria]
   Genes: GSTA1

434. (reversible) (No14) (HMR_2107_REVNo14)
   2.8935e-08 prot_P09210 [extracellular] + pmet_HMR_2107_REV [mitochondria] -> 17beta-estradiol-2,3-quinone [mitochondria] + GSH [mitochondria]
   Genes: GSTA2

435. (No2) (HMR_2107No2)
   2.0276e-07 prot_Q9H4Y5 [extracellular] + pmet_HMR_2107 [mitochondria] -> 2-hydroxy-17beta-estradiol-4-S-glutathione [mitochondria]
   Genes: GSTO2

436. (No3) (HMR_2107No3)
   2.0276e-07 prot_Q99735 [extracellular] + pmet_HMR_2107 [mitochondria] -> 2-hydroxy-17beta-estradiol-4-S-glutathione [mitochondria]
   Genes: MGST2

437. (No4) (HMR_2107No4)
   2.0276e-07 prot_O43708 [extracellular] + pmet_HMR_2107 [mitochondria] -> 2-hydroxy-17beta-estradiol-4-S-glutathione [mitochondria]
   Genes: GSTZ1

438. (No5) (HMR_2107No5)
   2.0276e-07 prot_P09488 [extracellular] + pmet_HMR_2107 [mitochondria] -> 2-hydroxy-17beta-estradiol-4-S-glutathione [mitochondria]
   Genes: GSTM1

439. (No6) (HMR_2107No6)
   2.0276e-07 prot_P21266 [extracellular] + pmet_HMR_2107 [mitochondria] -> 2-hydroxy-17beta-estradiol-4-S-glutathione [mitochondria]
   Genes: GSTM3

440. (No7) (HMR_2107No7)
   2.0276e-07 prot_O14880 [extracellular] + pmet_HMR_2107 [mitochondria] -> 2-hydroxy-17beta-estradiol-4-S-glutathione [mitochondria]
   Genes: MGST3

441. (No8) (HMR_2107No8)
   2.0276e-07 prot_P78417 [extracellular] + pmet_HMR_2107 [mitochondria] -> 2-hydroxy-17beta-estradiol-4-S-glutathione [mitochondria]
   Genes: GSTO1

442. (No9) (HMR_2107No9)
   2.0276e-07 prot_Q03013 [extracellular] + pmet_HMR_2107 [mitochondria] -> 2-hydroxy-17beta-estradiol-4-S-glutathione [mitochondria]
   Genes: GSTM4

443. (No10) (HMR_2107No10)
   2.0276e-07 prot_O15217 [extracellular] + pmet_HMR_2107 [mitochondria] -> 2-hydroxy-17beta-estradiol-4-S-glutathione [mitochondria]
   Genes: GSTA4

444. (No11) (HMR_2107No11)
   2.0276e-07 prot_Q9Y2Q3 [extracellular] + pmet_HMR_2107 [mitochondria] -> 2-hydroxy-17beta-estradiol-4-S-glutathione [mitochondria]
   Genes: GSTK1

445. (No12) (HMR_2107No12)
   2.0276e-07 prot_P28161 [extracellular] + pmet_HMR_2107 [mitochondria] -> 2-hydroxy-17beta-estradiol-4-S-glutathione [mitochondria]
   Genes: GSTM2

446. (No13) (HMR_2107No13)
   2.0276e-07 prot_P08263 [extracellular] + pmet_HMR_2107 [mitochondria] -> 2-hydroxy-17beta-estradiol-4-S-glutathione [mitochondria]
   Genes: GSTA1

447. (No14) (HMR_2107No14)
   2.0276e-07 prot_P09210 [extracellular] + pmet_HMR_2107 [mitochondria] -> 2-hydroxy-17beta-estradiol-4-S-glutathione [mitochondria]
   Genes: GSTA2

448. (reversible) (No2) (HMR_2096_REVNo2)
   2.8935e-08 prot_Q9H4Y5 [extracellular] + pmet_HMR_2096_REV [mitochondria] -> 17beta-estradiol-3,4-quinone [mitochondria] + GSH [mitochondria]
   Genes: GSTO2

449. (reversible) (No3) (HMR_2096_REVNo3)
   2.8935e-08 prot_Q99735 [extracellular] + pmet_HMR_2096_REV [mitochondria] -> 17beta-estradiol-3,4-quinone [mitochondria] + GSH [mitochondria]
   Genes: MGST2

450. (reversible) (No4) (HMR_2096_REVNo4)
   2.8935e-08 prot_O43708 [extracellular] + pmet_HMR_2096_REV [mitochondria] -> 17beta-estradiol-3,4-quinone [mitochondria] + GSH [mitochondria]
   Genes: GSTZ1

451. (reversible) (No5) (HMR_2096_REVNo5)
   2.8935e-08 prot_P09488 [extracellular] + pmet_HMR_2096_REV [mitochondria] -> 17beta-estradiol-3,4-quinone [mitochondria] + GSH [mitochondria]
   Genes: GSTM1

452. (reversible) (No6) (HMR_2096_REVNo6)
   2.8935e-08 prot_P21266 [extracellular] + pmet_HMR_2096_REV [mitochondria] -> 17beta-estradiol-3,4-quinone [mitochondria] + GSH [mitochondria]
   Genes: GSTM3

453. (reversible) (No7) (HMR_2096_REVNo7)
   2.8935e-08 prot_O14880 [extracellular] + pmet_HMR_2096_REV [mitochondria] -> 17beta-estradiol-3,4-quinone [mitochondria] + GSH [mitochondria]
   Genes: MGST3

454. (reversible) (No8) (HMR_2096_REVNo8)
   2.8935e-08 prot_P78417 [extracellular] + pmet_HMR_2096_REV [mitochondria] -> 17beta-estradiol-3,4-quinone [mitochondria] + GSH [mitochondria]
   Genes: GSTO1

455. (reversible) (No9) (HMR_2096_REVNo9)
   2.8935e-08 prot_Q03013 [extracellular] + pmet_HMR_2096_REV [mitochondria] -> 17beta-estradiol-3,4-quinone [mitochondria] + GSH [mitochondria]
   Genes: GSTM4

456. (reversible) (No10) (HMR_2096_REVNo10)
   2.8935e-08 prot_O15217 [extracellular] + pmet_HMR_2096_REV [mitochondria] -> 17beta-estradiol-3,4-quinone [mitochondria] + GSH [mitochondria]
   Genes: GSTA4

457. (reversible) (No11) (HMR_2096_REVNo11)
   2.8935e-08 prot_Q9Y2Q3 [extracellular] + pmet_HMR_2096_REV [mitochondria] -> 17beta-estradiol-3,4-quinone [mitochondria] + GSH [mitochondria]
   Genes: GSTK1

458. (reversible) (No12) (HMR_2096_REVNo12)
   2.8935e-08 prot_P28161 [extracellular] + pmet_HMR_2096_REV [mitochondria] -> 17beta-estradiol-3,4-quinone [mitochondria] + GSH [mitochondria]
   Genes: GSTM2

459. (reversible) (No13) (HMR_2096_REVNo13)
   2.8935e-08 prot_P08263 [extracellular] + pmet_HMR_2096_REV [mitochondria] -> 17beta-estradiol-3,4-quinone [mitochondria] + GSH [mitochondria]
   Genes: GSTA1

460. (reversible) (No14) (HMR_2096_REVNo14)
   2.8935e-08 prot_P09210 [extracellular] + pmet_HMR_2096_REV [mitochondria] -> 17beta-estradiol-3,4-quinone [mitochondria] + GSH [mitochondria]
   Genes: GSTA2

461. (No2) (HMR_2096No2)
   2.0276e-07 prot_Q9H4Y5 [extracellular] + pmet_HMR_2096 [mitochondria] -> 4-hydroxy-17beta-estradiol-2-S-glutathione [mitochondria]
   Genes: GSTO2

462. (No3) (HMR_2096No3)
   2.0276e-07 prot_Q99735 [extracellular] + pmet_HMR_2096 [mitochondria] -> 4-hydroxy-17beta-estradiol-2-S-glutathione [mitochondria]
   Genes: MGST2

463. (No4) (HMR_2096No4)
   2.0276e-07 prot_O43708 [extracellular] + pmet_HMR_2096 [mitochondria] -> 4-hydroxy-17beta-estradiol-2-S-glutathione [mitochondria]
   Genes: GSTZ1

464. (No5) (HMR_2096No5)
   2.0276e-07 prot_P09488 [extracellular] + pmet_HMR_2096 [mitochondria] -> 4-hydroxy-17beta-estradiol-2-S-glutathione [mitochondria]
   Genes: GSTM1

465. (No6) (HMR_2096No6)
   2.0276e-07 prot_P21266 [extracellular] + pmet_HMR_2096 [mitochondria] -> 4-hydroxy-17beta-estradiol-2-S-glutathione [mitochondria]
   Genes: GSTM3

466. (No7) (HMR_2096No7)
   2.0276e-07 prot_O14880 [extracellular] + pmet_HMR_2096 [mitochondria] -> 4-hydroxy-17beta-estradiol-2-S-glutathione [mitochondria]
   Genes: MGST3

467. (No8) (HMR_2096No8)
   2.0276e-07 prot_P78417 [extracellular] + pmet_HMR_2096 [mitochondria] -> 4-hydroxy-17beta-estradiol-2-S-glutathione [mitochondria]
   Genes: GSTO1

468. (No9) (HMR_2096No9)
   2.0276e-07 prot_Q03013 [extracellular] + pmet_HMR_2096 [mitochondria] -> 4-hydroxy-17beta-estradiol-2-S-glutathione [mitochondria]
   Genes: GSTM4

469. (No10) (HMR_2096No10)
   2.0276e-07 prot_O15217 [extracellular] + pmet_HMR_2096 [mitochondria] -> 4-hydroxy-17beta-estradiol-2-S-glutathione [mitochondria]
   Genes: GSTA4

470. (No11) (HMR_2096No11)
   2.0276e-07 prot_Q9Y2Q3 [extracellular] + pmet_HMR_2096 [mitochondria] -> 4-hydroxy-17beta-estradiol-2-S-glutathione [mitochondria]
   Genes: GSTK1

471. (No12) (HMR_2096No12)
   2.0276e-07 prot_P28161 [extracellular] + pmet_HMR_2096 [mitochondria] -> 4-hydroxy-17beta-estradiol-2-S-glutathione [mitochondria]
   Genes: GSTM2

472. (No13) (HMR_2096No13)
   2.0276e-07 prot_P08263 [extracellular] + pmet_HMR_2096 [mitochondria] -> 4-hydroxy-17beta-estradiol-2-S-glutathione [mitochondria]
   Genes: GSTA1

473. (No14) (HMR_2096No14)
   2.0276e-07 prot_P09210 [extracellular] + pmet_HMR_2096 [mitochondria] -> 4-hydroxy-17beta-estradiol-2-S-glutathione [mitochondria]
   Genes: GSTA2

474. (No2) (HMR_2073No2)
   2.8935e-08 prot_Q9H4Y5 [extracellular] + pmet_HMR_2073 [mitochondria] -> estrone-2,3-quinone [mitochondria] + GSH [mitochondria]
   Genes: GSTO2

475. (No3) (HMR_2073No3)
   2.8935e-08 prot_Q99735 [extracellular] + pmet_HMR_2073 [mitochondria] -> estrone-2,3-quinone [mitochondria] + GSH [mitochondria]
   Genes: MGST2

476. (No4) (HMR_2073No4)
   2.8935e-08 prot_O43708 [extracellular] + pmet_HMR_2073 [mitochondria] -> estrone-2,3-quinone [mitochondria] + GSH [mitochondria]
   Genes: GSTZ1

477. (No5) (HMR_2073No5)
   2.8935e-08 prot_P09488 [extracellular] + pmet_HMR_2073 [mitochondria] -> estrone-2,3-quinone [mitochondria] + GSH [mitochondria]
   Genes: GSTM1

478. (No6) (HMR_2073No6)
   2.8935e-08 prot_P21266 [extracellular] + pmet_HMR_2073 [mitochondria] -> estrone-2,3-quinone [mitochondria] + GSH [mitochondria]
   Genes: GSTM3

479. (No7) (HMR_2073No7)
   2.8935e-08 prot_O14880 [extracellular] + pmet_HMR_2073 [mitochondria] -> estrone-2,3-quinone [mitochondria] + GSH [mitochondria]
   Genes: MGST3

480. (No8) (HMR_2073No8)
   2.8935e-08 prot_P78417 [extracellular] + pmet_HMR_2073 [mitochondria] -> estrone-2,3-quinone [mitochondria] + GSH [mitochondria]
   Genes: GSTO1

481. (No9) (HMR_2073No9)
   2.8935e-08 prot_Q03013 [extracellular] + pmet_HMR_2073 [mitochondria] -> estrone-2,3-quinone [mitochondria] + GSH [mitochondria]
   Genes: GSTM4

482. (No10) (HMR_2073No10)
   2.8935e-08 prot_O15217 [extracellular] + pmet_HMR_2073 [mitochondria] -> estrone-2,3-quinone [mitochondria] + GSH [mitochondria]
   Genes: GSTA4

483. (No11) (HMR_2073No11)
   2.8935e-08 prot_Q9Y2Q3 [extracellular] + pmet_HMR_2073 [mitochondria] -> estrone-2,3-quinone [mitochondria] + GSH [mitochondria]
   Genes: GSTK1

484. (No12) (HMR_2073No12)
   2.8935e-08 prot_P28161 [extracellular] + pmet_HMR_2073 [mitochondria] -> estrone-2,3-quinone [mitochondria] + GSH [mitochondria]
   Genes: GSTM2

485. (No13) (HMR_2073No13)
   2.8935e-08 prot_P08263 [extracellular] + pmet_HMR_2073 [mitochondria] -> estrone-2,3-quinone [mitochondria] + GSH [mitochondria]
   Genes: GSTA1

486. (No14) (HMR_2073No14)
   2.8935e-08 prot_P09210 [extracellular] + pmet_HMR_2073 [mitochondria] -> estrone-2,3-quinone [mitochondria] + GSH [mitochondria]
   Genes: GSTA2

487. (reversible) (No2) (HMR_2073_REVNo2)
   2.0276e-07 prot_Q9H4Y5 [extracellular] + pmet_HMR_2073_REV [mitochondria] -> 2-hydroxyestrone-4-S-glutathione [mitochondria]
   Genes: GSTO2

488. (reversible) (No3) (HMR_2073_REVNo3)
   2.0276e-07 prot_Q99735 [extracellular] + pmet_HMR_2073_REV [mitochondria] -> 2-hydroxyestrone-4-S-glutathione [mitochondria]
   Genes: MGST2

489. (reversible) (No4) (HMR_2073_REVNo4)
   2.0276e-07 prot_O43708 [extracellular] + pmet_HMR_2073_REV [mitochondria] -> 2-hydroxyestrone-4-S-glutathione [mitochondria]
   Genes: GSTZ1

490. (reversible) (No5) (HMR_2073_REVNo5)
   2.0276e-07 prot_P09488 [extracellular] + pmet_HMR_2073_REV [mitochondria] -> 2-hydroxyestrone-4-S-glutathione [mitochondria]
   Genes: GSTM1

491. (reversible) (No6) (HMR_2073_REVNo6)
   2.0276e-07 prot_P21266 [extracellular] + pmet_HMR_2073_REV [mitochondria] -> 2-hydroxyestrone-4-S-glutathione [mitochondria]
   Genes: GSTM3

492. (reversible) (No7) (HMR_2073_REVNo7)
   2.0276e-07 prot_O14880 [extracellular] + pmet_HMR_2073_REV [mitochondria] -> 2-hydroxyestrone-4-S-glutathione [mitochondria]
   Genes: MGST3

493. (reversible) (No8) (HMR_2073_REVNo8)
   2.0276e-07 prot_P78417 [extracellular] + pmet_HMR_2073_REV [mitochondria] -> 2-hydroxyestrone-4-S-glutathione [mitochondria]
   Genes: GSTO1

494. (reversible) (No9) (HMR_2073_REVNo9)
   2.0276e-07 prot_Q03013 [extracellular] + pmet_HMR_2073_REV [mitochondria] -> 2-hydroxyestrone-4-S-glutathione [mitochondria]
   Genes: GSTM4

495. (reversible) (No10) (HMR_2073_REVNo10)
   2.0276e-07 prot_O15217 [extracellular] + pmet_HMR_2073_REV [mitochondria] -> 2-hydroxyestrone-4-S-glutathione [mitochondria]
   Genes: GSTA4

496. (reversible) (No11) (HMR_2073_REVNo11)
   2.0276e-07 prot_Q9Y2Q3 [extracellular] + pmet_HMR_2073_REV [mitochondria] -> 2-hydroxyestrone-4-S-glutathione [mitochondria]
   Genes: GSTK1

497. (reversible) (No12) (HMR_2073_REVNo12)
   2.0276e-07 prot_P28161 [extracellular] + pmet_HMR_2073_REV [mitochondria] -> 2-hydroxyestrone-4-S-glutathione [mitochondria]
   Genes: GSTM2

498. (reversible) (No13) (HMR_2073_REVNo13)
   2.0276e-07 prot_P08263 [extracellular] + pmet_HMR_2073_REV [mitochondria] -> 2-hydroxyestrone-4-S-glutathione [mitochondria]
   Genes: GSTA1

499. (reversible) (No14) (HMR_2073_REVNo14)
   2.0276e-07 prot_P09210 [extracellular] + pmet_HMR_2073_REV [mitochondria] -> 2-hydroxyestrone-4-S-glutathione [mitochondria]
   Genes: GSTA2

500. (No2) (HMR_2069No2)
   2.8935e-08 prot_Q9H4Y5 [extracellular] + pmet_HMR_2069 [mitochondria] -> estrone-2,3-quinone [mitochondria] + GSH [mitochondria]
   Genes: GSTO2

501. (No3) (HMR_2069No3)
   2.8935e-08 prot_Q99735 [extracellular] + pmet_HMR_2069 [mitochondria] -> estrone-2,3-quinone [mitochondria] + GSH [mitochondria]
   Genes: MGST2

502. (No4) (HMR_2069No4)
   2.8935e-08 prot_O43708 [extracellular] + pmet_HMR_2069 [mitochondria] -> estrone-2,3-quinone [mitochondria] + GSH [mitochondria]
   Genes: GSTZ1

503. (No5) (HMR_2069No5)
   2.8935e-08 prot_P09488 [extracellular] + pmet_HMR_2069 [mitochondria] -> estrone-2,3-quinone [mitochondria] + GSH [mitochondria]
   Genes: GSTM1

504. (No6) (HMR_2069No6)
   2.8935e-08 prot_P21266 [extracellular] + pmet_HMR_2069 [mitochondria] -> estrone-2,3-quinone [mitochondria] + GSH [mitochondria]
   Genes: GSTM3

505. (No7) (HMR_2069No7)
   2.8935e-08 prot_O14880 [extracellular] + pmet_HMR_2069 [mitochondria] -> estrone-2,3-quinone [mitochondria] + GSH [mitochondria]
   Genes: MGST3

506. (No8) (HMR_2069No8)
   2.8935e-08 prot_P78417 [extracellular] + pmet_HMR_2069 [mitochondria] -> estrone-2,3-quinone [mitochondria] + GSH [mitochondria]
   Genes: GSTO1

507. (No9) (HMR_2069No9)
   2.8935e-08 prot_Q03013 [extracellular] + pmet_HMR_2069 [mitochondria] -> estrone-2,3-quinone [mitochondria] + GSH [mitochondria]
   Genes: GSTM4

508. (No10) (HMR_2069No10)
   2.8935e-08 prot_O15217 [extracellular] + pmet_HMR_2069 [mitochondria] -> estrone-2,3-quinone [mitochondria] + GSH [mitochondria]
   Genes: GSTA4

509. (No11) (HMR_2069No11)
   2.8935e-08 prot_Q9Y2Q3 [extracellular] + pmet_HMR_2069 [mitochondria] -> estrone-2,3-quinone [mitochondria] + GSH [mitochondria]
   Genes: GSTK1

510. (No12) (HMR_2069No12)
   2.8935e-08 prot_P28161 [extracellular] + pmet_HMR_2069 [mitochondria] -> estrone-2,3-quinone [mitochondria] + GSH [mitochondria]
   Genes: GSTM2

511. (No13) (HMR_2069No13)
   2.8935e-08 prot_P08263 [extracellular] + pmet_HMR_2069 [mitochondria] -> estrone-2,3-quinone [mitochondria] + GSH [mitochondria]
   Genes: GSTA1

512. (No14) (HMR_2069No14)
   2.8935e-08 prot_P09210 [extracellular] + pmet_HMR_2069 [mitochondria] -> estrone-2,3-quinone [mitochondria] + GSH [mitochondria]
   Genes: GSTA2

513. (arm) (arm_HMR_2070)
   2-hydroxyestrone-1-S-glutathione -> pmet_HMR_2070  (endoplasmic reticulum)
   Genes: MGST1 or GSTO2 or MGST2 or GSTZ1 or GSTM1 or GSTM3 or MGST3 or GSTO1 or GSTM4 or GSTA4 or GSTT1 or GSTK1 or GSTM2 or GSTA1 or GSTA2

514. (No1) (HMR_2070No1)
   2.8935e-08 prot_P10620 [extracellular] + pmet_HMR_2070 [endoplasmic reticulum] -> estrone-2,3-quinone [endoplasmic reticulum] + GSH [endoplasmic reticulum]
   Genes: MGST1

515. (reversible) (arm) (arm_HMR_2070_REV)
   estrone-2,3-quinone + GSH -> pmet_HMR_2070_REV  (endoplasmic reticulum)
   Genes: MGST1 or GSTO2 or MGST2 or GSTZ1 or GSTM1 or GSTM3 or MGST3 or GSTO1 or GSTM4 or GSTA4 or GSTT1 or GSTK1 or GSTM2 or GSTA1 or GSTA2

516. (reversible) (No1) (HMR_2070_REVNo1)
   2.0276e-07 prot_P10620 [extracellular] + pmet_HMR_2070_REV [endoplasmic reticulum] -> 2-hydroxyestrone-1-S-glutathione [endoplasmic reticulum]
   Genes: MGST1

517. (reversible) (No2) (HMR_2070_REVNo2)
   2.0276e-07 prot_Q9H4Y5 [extracellular] + pmet_HMR_2070_REV [endoplasmic reticulum] -> 2-hydroxyestrone-1-S-glutathione [endoplasmic reticulum]
   Genes: GSTO2

518. (reversible) (No3) (HMR_2070_REVNo3)
   2.0276e-07 prot_Q99735 [extracellular] + pmet_HMR_2070_REV [endoplasmic reticulum] -> 2-hydroxyestrone-1-S-glutathione [endoplasmic reticulum]
   Genes: MGST2

519. (reversible) (No4) (HMR_2070_REVNo4)
   2.0276e-07 prot_O43708 [extracellular] + pmet_HMR_2070_REV [endoplasmic reticulum] -> 2-hydroxyestrone-1-S-glutathione [endoplasmic reticulum]
   Genes: GSTZ1

520. (reversible) (No5) (HMR_2070_REVNo5)
   2.0276e-07 prot_P09488 [extracellular] + pmet_HMR_2070_REV [endoplasmic reticulum] -> 2-hydroxyestrone-1-S-glutathione [endoplasmic reticulum]
   Genes: GSTM1

521. (reversible) (No6) (HMR_2070_REVNo6)
   2.0276e-07 prot_P21266 [extracellular] + pmet_HMR_2070_REV [endoplasmic reticulum] -> 2-hydroxyestrone-1-S-glutathione [endoplasmic reticulum]
   Genes: GSTM3

522. (reversible) (No7) (HMR_2070_REVNo7)
   2.0276e-07 prot_O14880 [extracellular] + pmet_HMR_2070_REV [endoplasmic reticulum] -> 2-hydroxyestrone-1-S-glutathione [endoplasmic reticulum]
   Genes: MGST3

523. (reversible) (No8) (HMR_2070_REVNo8)
   2.0276e-07 prot_P78417 [extracellular] + pmet_HMR_2070_REV [endoplasmic reticulum] -> 2-hydroxyestrone-1-S-glutathione [endoplasmic reticulum]
   Genes: GSTO1

524. (reversible) (No9) (HMR_2070_REVNo9)
   2.0276e-07 prot_Q03013 [extracellular] + pmet_HMR_2070_REV [endoplasmic reticulum] -> 2-hydroxyestrone-1-S-glutathione [endoplasmic reticulum]
   Genes: GSTM4

525. (reversible) (No10) (HMR_2070_REVNo10)
   2.0276e-07 prot_O15217 [extracellular] + pmet_HMR_2070_REV [endoplasmic reticulum] -> 2-hydroxyestrone-1-S-glutathione [endoplasmic reticulum]
   Genes: GSTA4

526. (reversible) (No11) (HMR_2070_REVNo11)
   2.0276e-07 prot_Q9Y2Q3 [extracellular] + pmet_HMR_2070_REV [endoplasmic reticulum] -> 2-hydroxyestrone-1-S-glutathione [endoplasmic reticulum]
   Genes: GSTK1

527. (reversible) (No12) (HMR_2070_REVNo12)
   2.0276e-07 prot_P28161 [extracellular] + pmet_HMR_2070_REV [endoplasmic reticulum] -> 2-hydroxyestrone-1-S-glutathione [endoplasmic reticulum]
   Genes: GSTM2

528. (reversible) (No13) (HMR_2070_REVNo13)
   2.0276e-07 prot_P08263 [extracellular] + pmet_HMR_2070_REV [endoplasmic reticulum] -> 2-hydroxyestrone-1-S-glutathione [endoplasmic reticulum]
   Genes: GSTA1

529. (reversible) (No14) (HMR_2070_REVNo14)
   2.0276e-07 prot_P09210 [extracellular] + pmet_HMR_2070_REV [endoplasmic reticulum] -> 2-hydroxyestrone-1-S-glutathione [endoplasmic reticulum]
   Genes: GSTA2

530. (reversible) (arm) (arm_HMR_2074_REV)
   estrone-2,3-quinone + GSH -> pmet_HMR_2074_REV  (endoplasmic reticulum)
   Genes: MGST1 or GSTO2 or MGST2 or GSTZ1 or GSTM1 or GSTM3 or MGST3 or GSTO1 or GSTM4 or GSTA4 or GSTT1 or GSTK1 or GSTM2 or GSTA1 or GSTA2

531. (reversible) (No1) (HMR_2074_REVNo1)
   2.0276e-07 prot_P10620 [extracellular] + pmet_HMR_2074_REV [endoplasmic reticulum] -> 2-hydroxyestrone-4-S-glutathione [endoplasmic reticulum]
   Genes: MGST1

532. (arm) (arm_HMR_2074)
   2-hydroxyestrone-4-S-glutathione -> pmet_HMR_2074  (endoplasmic reticulum)
   Genes: MGST1 or GSTO2 or MGST2 or GSTZ1 or GSTM1 or GSTM3 or MGST3 or GSTO1 or GSTM4 or GSTA4 or GSTT1 or GSTK1 or GSTM2 or GSTA1 or GSTA2

533. (No1) (HMR_2074No1)
   2.8935e-08 prot_P10620 [extracellular] + pmet_HMR_2074 [endoplasmic reticulum] -> estrone-2,3-quinone [endoplasmic reticulum] + GSH [endoplasmic reticulum]
   Genes: MGST1

534. (arm) (arm_HMR_2097)
   17beta-estradiol-3,4-quinone + GSH -> pmet_HMR_2097  (endoplasmic reticulum)
   Genes: MGST1 or GSTO2 or MGST2 or GSTZ1 or GSTM1 or GSTM3 or MGST3 or GSTO1 or GSTM4 or GSTA4 or GSTT1 or GSTK1 or GSTM2 or GSTA1 or GSTA2

535. (No1) (HMR_2097No1)
   2.0276e-07 prot_P10620 [extracellular] + pmet_HMR_2097 [endoplasmic reticulum] -> 4-hydroxy-17beta-estradiol-2-S-glutathione [endoplasmic reticulum]
   Genes: MGST1

536. (reversible) (arm) (arm_HMR_2097_REV)
   4-hydroxy-17beta-estradiol-2-S-glutathione -> pmet_HMR_2097_REV  (endoplasmic reticulum)
   Genes: MGST1 or GSTO2 or MGST2 or GSTZ1 or GSTM1 or GSTM3 or MGST3 or GSTO1 or GSTM4 or GSTA4 or GSTT1 or GSTK1 or GSTM2 or GSTA1 or GSTA2

537. (reversible) (No1) (HMR_2097_REVNo1)
   2.8935e-08 prot_P10620 [extracellular] + pmet_HMR_2097_REV [endoplasmic reticulum] -> 17beta-estradiol-3,4-quinone [endoplasmic reticulum] + GSH [endoplasmic reticulum]
   Genes: MGST1

538. (arm) (arm_HMR_2108)
   17beta-estradiol-2,3-quinone + GSH -> pmet_HMR_2108  (endoplasmic reticulum)
   Genes: MGST1 or GSTO2 or MGST2 or GSTZ1 or GSTM1 or GSTM3 or MGST3 or GSTO1 or GSTM4 or GSTA4 or GSTT1 or GSTK1 or GSTM2 or GSTA1 or GSTA2

539. (No1) (HMR_2108No1)
   2.0276e-07 prot_P10620 [extracellular] + pmet_HMR_2108 [endoplasmic reticulum] -> 2-hydroxy-17beta-estradiol-4-S-glutathione [endoplasmic reticulum]
   Genes: MGST1

540. (reversible) (arm) (arm_HMR_2108_REV)
   2-hydroxy-17beta-estradiol-4-S-glutathione -> pmet_HMR_2108_REV  (endoplasmic reticulum)
   Genes: MGST1 or GSTO2 or MGST2 or GSTZ1 or GSTM1 or GSTM3 or MGST3 or GSTO1 or GSTM4 or GSTA4 or GSTT1 or GSTK1 or GSTM2 or GSTA1 or GSTA2

541. (reversible) (No1) (HMR_2108_REVNo1)
   2.8935e-08 prot_P10620 [extracellular] + pmet_HMR_2108_REV [endoplasmic reticulum] -> 17beta-estradiol-2,3-quinone [endoplasmic reticulum] + GSH [endoplasmic reticulum]
   Genes: MGST1

542. (arm) (arm_HMR_2112)
   17beta-estradiol-2,3-quinone + GSH -> pmet_HMR_2112  (endoplasmic reticulum)
   Genes: MGST1 or GSTO2 or MGST2 or GSTZ1 or GSTM1 or GSTM3 or MGST3 or GSTO1 or GSTM4 or GSTA4 or GSTT1 or GSTK1 or GSTM2 or GSTA1 or GSTA2

543. (No1) (HMR_2112No1)
   2.0276e-07 prot_P10620 [extracellular] + pmet_HMR_2112 [endoplasmic reticulum] -> 2-hydroxy-17beta-estradiol-1-S-glutathione [endoplasmic reticulum]
   Genes: MGST1